TCA Cycle in an organism or community that the file does not name
Subsystem of AAA024D14Balanced (celawson87/reverseEcology), a genome-scale metabolic model of an organism or community that the file does not name. It holds 4 reactions and 2 genes.

1. citrate hydro-lyase (rxn00973), EC 4.2.1.3
   Citrate ⇌ Isocitrate  (cytoplasm)
   Genes: unknown genes and kb|g.236155.CDS.9

2. Isocitrate:NADP+ oxidoreductase (decarboxylating) (rxn01387), EC 1.1.1.42
   NADP + Isocitrate ⇌ H+ + Oxalosuccinate + NADPH  (cytoplasm)
   Genes: kb|g.236155.CDS.247

3. Oxalosuccinate:NADP+ oxidoreductase (decarboxylating) (rxn00199), EC 1.1.1.42
   H+ + Oxalosuccinate → CO2 + 2-Oxoglutarate  (cytoplasm)
   Genes: kb|g.236155.CDS.247

4. citrate hydro-lyase (rxn00974), EC 4.2.1.3, 4.2.1.4
   Citrate ⇌ H2O + cis-Aconitate  (cytoplasm)
   Genes: unknown gene and kb|g.236155.CDS.9

Genes: kb|g.236155.CDS.247, kb|g.236155.CDS.9